Cardiolipin Biosynthesis CL(16:1(9Z)/14:0/14:0/18:1(9Z)) (SMP0672847)

Organism: Escherichia coli K-12
Category: Metabolite Pathway / Metabolic
Propagated by homology from SMP0641446

Summary:
Phospholipids are membrane components in E. coli. The major phospholipids of E. coli are phosphatidylethanolamine, phosphatidylglycerol, and cardiolipin. All phospholipids contain sn-glycerol-3-phosphate esterified with fatty acids at the sn-1 and sn-2 positions. The reaction starts from a glycerone phosphate (dihydroxyacetone phosphate) produced in glycolysis. The glycerone phosphate is transformed into an sn-glycerol 3-phosphate (glycerol 3 phosphate) by NADPH-driven glycerol-3-phosphate dehydrogenase. sn-Glycerol 3-phosphate is transformed to a 1-acyl-sn-glycerol 3-phosphate (lysophosphatidic acid). This can be achieved by an sn-glycerol-3-phosphate acyltransferase that interacts either with a long-chain acyl-CoA or with an acyl-[acp]. The 1-acyl-sn-glycerol 3-phosphate is transformed into a 1,2-diacyl-sn-glycerol 3-phosphate (phosphatidic acid) through a 1-acylglycerol-3-phosphate O-acyltransferase. This compound is then converted into a CPD-diacylglycerol through a CTP phosphatidate cytididyltransferase. CPD-diacylglycerol can be transformed either into an L-1-phosphatidylserine or an L-1-phosphatidylglycerol-phosphate through a phosphatidylserine synthase or a phosphatidylglycerophosphate synthase, respectively. The L-1-phosphatidylserine transforms into L-1-phosphatidylethanolamine through a phosphatidylserine decarboxylase. On the other hand, L-1-phosphatidylglycerol-phosphate gets transformed into an L-1-phosphatidyl-glycerol through a phosphatidylglycerophosphatase. These 2 products combine to produce a cardiolipin and an ethanolamine. The L-1 phosphatidyl-glycerol can also interact with cardiolipin synthase resulting in a glycerol and a cardiolipin.

References:
PMID 8041620, PMID 9278503, PMID 16738553, PMID 10074094, PMID 6251087, PMID 6997313, PMID 1557036, PMID 2995358, PMID 2002065, PMID 9205837, PMID 3042771, PMID 7610040, PMID 2846511, PMID 8940025, PMID 9097039, PMID 2846510, PMID 8905232